One subsystem of blankName (saracardoso/Metabolic_Models), a genome-scale metabolic model of Homo sapiens: 4034 reactions and 586 genes (part 10 of 21).

- 2 Na+ [extracellular] + taurolithocholate [extracellular] → 2 Na+ [cytosol] + taurolithocholate [cytosol]. MAR05435, encoded by SLC10A1 or SLC10A2. PMID 11076396, 11819755, 17404808, 6384004. Closed in the default model.
- glycolithocholate [extracellular] + 2 Na+ [extracellular] → glycolithocholate [cytosol] + 2 Na+ [cytosol]. MAR05436, encoded by SLC10A1 or SLC10A2. PMID 11076396, 11819755, 17404808, 6384004.
- 2 Na+ [extracellular] + tauroursodeoxycholate [extracellular] → 2 Na+ [cytosol] + tauroursodeoxycholate [cytosol]. MAR05437, encoded by SLC10A1 or SLC10A2. PMID 11076396, 11819755, 17404808, 6384004. Closed in the default model.
- glycoursodeoxycholate [extracellular] + 2 Na+ [extracellular] → glycoursodeoxycholate [cytosol] + 2 Na+ [cytosol]. MAR05438, encoded by SLC10A1 or SLC10A2. PMID 11076396, 11819755, 17404808, 6384004. Closed in the default model.
- bilirubin [extracellular] → bilirubin [cytosol]. MAR05440, no gene assigned. PMID 12883891, 12856180, 11023036, 1554704, 18021224, 4553030, 793184, 8725559, 8781017, 12739169. Closed in the default model.
- citrate [extracellular] + H+ [extracellular] → citrate [cytosol] + H+ [cytosol]. MAR05993, no gene assigned. Closed in the default model.
- citrate [extracellular] + Na+ [extracellular] → citrate [cytosol] + Na+ [cytosol]. MAR05994, encoded by SLC13A2 or SLC13A5.
- citrate [extracellular] + 2 Na+ [extracellular] → citrate [cytosol] + 2 Na+ [cytosol]. MAR05995, encoded by SLC13A2. Closed in the default model.
- citrate [extracellular] + 3 Na+ [extracellular] → citrate [cytosol] + 3 Na+ [cytosol]. MAR05996, encoded by SLC7A6 or SLC13A3. PMID 12739168, 12915942. Closed in the default model.
- citrate [extracellular] + 4 Na+ [extracellular] → citrate [cytosol] + 4 Na+ [cytosol]. MAR05997, encoded by SLC13A5. PMID 12915942. Closed in the default model.
- Na+ [extracellular] + Pi [extracellular] → Na+ [cytosol] + Pi [cytosol]. MAR06057, encoded by SLC17A1. PMID 12811560. Closed in the default model.
- prostaglandin F2alpha [extracellular] → prostaglandin F2alpha [cytosol]. MAR06247, encoded by SLC22A2 or SLC22A3 or SLCO2A1 or SLC22A1. PMID 12883891, 12856180, 11023036, 1554704, 18021224, 4553030, 793184, 8725559, 8781017, 12739169. Closed in the default model.
- 20-hydroxy-arachidonate [cytosol] → 20-hydroxy-arachidonate [extracellular]. MAR06252, no gene assigned. PMID 12883891, 12856180, 11023036, 1554704, 18021224, 4553030, 793184, 8725559, 8781017, 12739169. Closed in the default model.
- prostaglandin D2 [extracellular] → prostaglandin D2 [cytosol]. MAR06266, encoded by SLCO2A1. PMID 12883891, 12856180, 11023036, 1554704, 18021224, 4553030, 793184, 8725559, 8781017, 12739169. Closed in the default model.
- ATP [cytosol] + H2O [cytosol] + lipoic acid [extracellular] + 2 Na+ [extracellular] → ADP [cytosol] + H+ [cytosol] + lipoic acid [cytosol] + 2 Na+ [cytosol] + Pi [cytosol]. MAR06406, encoded by SLC5A6. PMID 16415531.
- alpha-tocotrienol [cytosol] ⇌ alpha-tocotrienol [extracellular]. MAR06424, no gene assigned.
- gamma-tocotrienol [extracellular] → gamma-tocotrienol [cytosol]. MAR06439, no gene assigned. Closed in the default model.
- gamma-tocotrienol [cytosol] → gamma-tocotrienol [endoplasmic reticulum]. MAR06440, no gene assigned. Closed in the default model.
- gamma-tocopherol [cytosol] ⇌ gamma-tocopherol [extracellular]. MAR06462, no gene assigned.
- alpha-tocopherol [cytosol] ⇌ alpha-tocopherol [extracellular]. MAR06474, encoded by NPC1L1 and SCARB1.
- FAD [cytosol] ⇌ FAD [extracellular]. MAR06512, encoded by MTREX or PHPT1 or MTMR1 or PLPP1 or TRNT1 or MTMR2 or SGPP1 or MTMR6 or PLPP2 or PLPP3 or SGPP2. PMID 14977409, 17466261.
- hydrogen-cyanide [cytosol] ⇌ hydrogen-cyanide [extracellular]. MAR06516, no gene assigned.
- retinol [extracellular] → retinol [cytosol]. MAR06628, encoded by (RBP1 and STRA6 and RBP4) or (RBP2 and STRA6 and RBP4).
- retinol [cytosol] ⇌ retinol [endoplasmic reticulum]. MAR06629, no gene assigned.
- benzo[a]pyrene [extracellular] → benzo[a]pyrene [cytosol]. MAR07109, no gene assigned. Closed in the default model.
- naphthalene [extracellular] → naphthalene [cytosol]. MAR07111, no gene assigned. Closed in the default model.
- aflatoxin B1 [extracellular] → aflatoxin B1 [cytosol]. MAR07113, no gene assigned. Closed in the default model.
- trichloroethene [extracellular] → trichloroethene [cytosol]. MAR07115, no gene assigned. Closed in the default model.
- bromobenzene [extracellular] → bromobenzene [cytosol]. MAR07117, no gene assigned. Closed in the default model.
- 7,12-dimethylbenz[a]anthracene [extracellular] → 7,12-dimethylbenz[a]anthracene [cytosol]. MAR07119, no gene assigned. Closed in the default model.
- 4-(n-nitrosomethylamino)-1-(3-pyridyl)-1-butanone [extracellular] → 4-(n-nitrosomethylamino)-1-(3-pyridyl)-1-butanone [cytosol]. MAR07121, no gene assigned. Closed in the default model.
- 1-nitronaphthalene [extracellular] → 1-nitronaphthalene [cytosol]. MAR07123, no gene assigned. Closed in the default model.
- 1,1-dichloroethylene [extracellular] → 1,1-dichloroethylene [cytosol]. MAR07125, no gene assigned. Closed in the default model.
- 1,2-dibromoethane [extracellular] → 1,2-dibromoethane [cytosol]. MAR07127, no gene assigned. Closed in the default model.
- heparan sulfate proteoglycan [Golgi apparatus] → heparan sulfate proteoglycan [extracellular]. MAR07223, no gene assigned.
- heparan sulfate proteoglycan [extracellular] → heparan sulfate proteoglycan [lysosome]. MAR07224, no gene assigned.
- xylitol [cytosol] ⇌ xylitol [extracellular]. MAR07253, no gene assigned.
- keratan sulfate I [Golgi apparatus] → keratan sulfate I [extracellular]. MAR07372, no gene assigned. Closed in the default model.
- keratan sulfate I [extracellular] → keratan sulfate I [lysosome]. MAR07374, no gene assigned.
- keratan sulfate II (core 2-linked) [Golgi apparatus] → keratan sulfate II (core 2-linked) [extracellular]. MAR07453, no gene assigned. Closed in the default model.
- keratan sulfate II (core 2-linked) [extracellular] → keratan sulfate II (core 2-linked) [lysosome]. MAR07454, no gene assigned.
- keratan sulfate II (core 4-linked) [Golgi apparatus] → keratan sulfate II (core 4-linked) [extracellular]. MAR07482, no gene assigned. Closed in the default model.
- keratan sulfate II (core 4-linked) [extracellular] → keratan sulfate II (core 4-linked) [lysosome]. MAR07483, no gene assigned.
- chondroitin sulfate A (GalNAc4S-GlcA) proteoglycan [Golgi apparatus] → chondroitin sulfate A (GalNAc4S-GlcA) proteoglycan [extracellular]. MAR07499, encoded by SLC29A2. Closed in the default model.
- chondroitin sulfate A (GalNAc4S-GlcA) proteoglycan [extracellular] → chondroitin sulfate A (GalNAc4S-GlcA) proteoglycan [lysosome]. MAR07500, no gene assigned.
- chondroitin sulfate B - dermatan sulfate (IdoA2S-GalNAc4S) proteoglycan [Golgi apparatus] → chondroitin sulfate B - dermatan sulfate (IdoA2S-GalNAc4S) proteoglycan [extracellular]. MAR07511, no gene assigned. Closed in the default model.
- chondroitin sulfate B - dermatan sulfate (IdoA2S-GalNAc4S) proteoglycan [extracellular] → chondroitin sulfate B - dermatan sulfate (IdoA2S-GalNAc4S) proteoglycan [lysosome]. MAR07512, no gene assigned.
- chondroitin sulfate C (GalNAc6S-GlcA) proteoglycan [Golgi apparatus] → chondroitin sulfate C (GalNAc6S-GlcA) proteoglycan [extracellular]. MAR07523, no gene assigned. Closed in the default model.
- chondroitin sulfate C (GalNAc6S-GlcA) proteoglycan [extracellular] → chondroitin sulfate C (GalNAc6S-GlcA) proteoglycan [lysosome]. MAR07524, no gene assigned.
- chondroitin sulfate D (GlcNAc6S-GlcA2S) proteoglycan [Golgi apparatus] → chondroitin sulfate D (GlcNAc6S-GlcA2S) proteoglycan [extracellular]. MAR07539, no gene assigned. Closed in the default model.
- chondroitin sulfate D (GlcNAc6S-GlcA2S) proteoglycan [extracellular] → chondroitin sulfate D (GlcNAc6S-GlcA2S) proteoglycan [lysosome]. MAR07540, no gene assigned.
- chondroitin sulfate E (GalNAc4,6diS-GlcA) proteoglycan [Golgi apparatus] → chondroitin sulfate E (GalNAc4,6diS-GlcA) proteoglycan [extracellular]. MAR07555, no gene assigned.
- chondroitin sulfate E (GalNAc4,6diS-GlcA) proteoglycan [extracellular] → chondroitin sulfate E (GalNAc4,6diS-GlcA) proteoglycan [lysosome]. MAR07556, no gene assigned.
- PA6 [Golgi apparatus] → PA6 [extracellular]. MAR07579, no gene assigned. Closed in the default model.
- PA6 [extracellular] → PA6 [lysosome]. MAR07581, no gene assigned. Closed in the default model.
- n2m2nmasn [Golgi apparatus] ⇌ n2m2nmasn [extracellular]. MAR07583, no gene assigned.
- n2m2nmasn [extracellular] → n2m2nmasn [lysosome]. MAR07584, no gene assigned.
- 2-acetyl-1-alkyl-sn-glycero-3-phosphocholine [cytosol] ⇌ 2-acetyl-1-alkyl-sn-glycero-3-phosphocholine [extracellular]. MAR07608, no gene assigned.
- 1-organyl-2-lyso-sn-glycero-3-phosphocholine [cytosol] → 1-organyl-2-lyso-sn-glycero-3-phosphocholine [extracellular]. MAR07609, no gene assigned. Closed in the default model.
- 3 5-hydroxy-L-tryptophan [cytosol] + 2 ATP [cytosol] + 2 H2O [cytosol] → 3 5-hydroxy-L-tryptophan [extracellular] + 2 ADP [cytosol] + 2 H+ [cytosol] + 2 Pi [cytosol]. MAR07634, encoded by SLC18A1 or SLC18A2.
- 3 adrenaline [cytosol] + 2 ATP [cytosol] + 2 H2O [cytosol] → 2 ADP [cytosol] + 3 adrenaline [extracellular] + 2 H+ [cytosol] + 2 Pi [cytosol]. MAR07635, encoded by SLC18A1 or SLC18A2.
- 1-methylnicotinamide [cytosol] + ATP [cytosol] + H2O [cytosol] → 1-methylnicotinamide [extracellular] + ADP [cytosol] + H+ [cytosol] + Pi [cytosol]. MAR07679, no gene assigned. Closed in the default model.
- 1-methylnicotinamide [cytosol] ⇌ 1-methylnicotinamide [extracellular]. MAR09618, encoded by SLC22A2 or SLC22A1.
- cys-gly [extracellular] + 2 H+ [extracellular] → cys-gly [cytosol] + 2 H+ [cytosol]. MAR07680, encoded by SLC15A1 or SLC15A2. Closed in the default model.
- PNP [cytosol] → PNP [extracellular]. MAR07690, no gene assigned. Closed in the default model.
- ATP [cytosol] + cAMP [cytosol] + H2O [cytosol] → ADP [cytosol] + cAMP [extracellular] + H+ [cytosol] + Pi [cytosol]. MAR07691, encoded by ABCC5 or ABCC11 or ABCC4.
- ATP [cytosol] + cGMP [cytosol] + H2O [cytosol] → ADP [cytosol] + cGMP [extracellular] + H+ [cytosol] + Pi [cytosol]. MAR07692, encoded by ABCC5 or ABCC11 or ABCC4.
- heme [cytosol] ⇌ heme [extracellular]. MAR07735, encoded by SLC46A1. PMID 17129779.
- NAD+ [cytosol] → NAD+ [extracellular]. MAR07774, no gene assigned.
- ADP [cytosol] → ADP [extracellular]. MAR07781, no gene assigned.
- CTP [cytosol] → CTP [extracellular]. MAR07787, no gene assigned. Closed in the default model.
- CO [cytosol] ⇌ CO [extracellular]. MAR07798, no gene assigned.
- ethanolamine [cytosol] ⇌ ethanolamine [extracellular]. MAR07896, no gene assigned.
- ITP [cytosol] → ITP [extracellular]. MAR07898, no gene assigned. Closed in the default model.
- dITP [cytosol] ⇌ dITP [extracellular]. MAR07900, no gene assigned.
- malonate [cytosol] → malonate [extracellular]. MAR07903, no gene assigned. Closed in the default model.
- Na+ [extracellular] + selenate [extracellular] → Na+ [cytosol] + selenate [cytosol]. MAR07904, encoded by SLC13A1. Closed in the default model.
- ADP-ribose [cytosol] ⇌ ADP-ribose [extracellular]. MAR07905, encoded by CD38.
- dihydroneopterin [cytosol] → dihydroneopterin [extracellular]. MAR07906, no gene assigned. Closed in the default model.
- 6beta-hydroxytestosterone [cytosol] → 6beta-hydroxytestosterone [extracellular]. MAR07961, no gene assigned. Closed in the default model.
- ATP [cytosol] + estrone-glucuronide [cytosol] + H2O [cytosol] → ADP [cytosol] + estrone-glucuronide [extracellular] + H+ [cytosol] + Pi [cytosol]. MAR07964, encoded by ABCC3. Closed in the default model.
- androsterone-glucuronide [cytosol] + ATP [cytosol] + H2O [cytosol] → ADP [cytosol] + androsterone-glucuronide [extracellular] + H+ [cytosol] + Pi [cytosol]. MAR07967, encoded by ABCC1.
- 5alpha-dihydrotestosterone-sulfate [cytosol] → 5alpha-dihydrotestosterone-sulfate [extracellular]. MAR07975, no gene assigned. Closed in the default model.
- testosterone sulfate [cytosol] → testosterone sulfate [extracellular]. MAR07979, no gene assigned. Closed in the default model.
- ATP [cytosol] + etiocholan-3alpha-ol-17-one 3-glucuronide [cytosol] + H2O [cytosol] → ADP [cytosol] + etiocholan-3alpha-ol-17-one 3-glucuronide [extracellular] + H+ [cytosol] + Pi [cytosol]. MAR07982, encoded by ABCC1.
- 16-glucuronide-estriol [cytosol] + ATP [cytosol] + H2O [cytosol] → 16-glucuronide-estriol [extracellular] + ADP [cytosol] + H+ [cytosol] + Pi [cytosol]. MAR07986, encoded by ABCC1.
- 5alpha-dihydrotestosterone-glucuronide [cytosol] + ATP [cytosol] + H2O [cytosol] → 5alpha-dihydrotestosterone-glucuronide [extracellular] + ADP [cytosol] + H+ [cytosol] + Pi [cytosol]. MAR07990, encoded by ABCC1.
- vitamin D2 [cytosol] ⇌ vitamin D2 [extracellular]. MAR07994, no gene assigned.
- 25-hydroxyvitamin D2 [cytosol] ⇌ 25-hydroxyvitamin D2 [extracellular]. MAR07997, no gene assigned.
- calcidiol [cytosol] ⇌ calcidiol [extracellular]. MAR08010, no gene assigned.
- [protein]-L-lysine [cytosol] → [protein]-L-lysine [extracellular]. MAR08023, no gene assigned. Closed in the default model.
- [protein]-L-lysine [extracellular] → [protein]-L-lysine [nucleus]. Peptide (Lysine) Nuclear Transport via Diffusion (EC 3.1.4.17), no gene assigned. Closed in the default model.
- [protein]-L-lysine [cytosol] ⇌ [protein]-L-lysine [nucleus]. MAR08024, no gene assigned.
- debrisoquin [cytosol] ⇌ debrisoquin [extracellular]. MAR08031, encoded by SLC22A2.
- 4-hydroxy-debrisoquine [cytosol] ⇌ 4-hydroxy-debrisoquine [extracellular]. MAR08033, no gene assigned.
- 4-nitrocatechol [cytosol] → 4-nitrocatechol [extracellular]. MAR08035, no gene assigned. Closed in the default model.
- coumarin [cytosol] → coumarin [extracellular]. MAR08039, no gene assigned. Closed in the default model.
- umbelliferone [cytosol] → umbelliferone [extracellular]. MAR08041, no gene assigned. Closed in the default model.
- antipyrine [cytosol] ⇌ antipyrine [extracellular]. MAR08042, no gene assigned.
- edaravone [cytosol] ⇌ edaravone [extracellular]. MAR08044, no gene assigned.
- omeprazole [cytosol] ⇌ omeprazole [extracellular]. MAR08045, no gene assigned.
- 5-hydroxy-omeprazole [cytosol] ⇌ 5-hydroxy-omeprazole [extracellular]. MAR08047, no gene assigned.
- paclitaxel [cytosol] → paclitaxel [extracellular]. MAR08048, no gene assigned. Closed in the default model.
- 6-hydroxypaclitaxel [cytosol] → 6-hydroxypaclitaxel [extracellular]. MAR08050, no gene assigned. Closed in the default model.
- tolbutamide [cytosol] → tolbutamide [extracellular]. MAR08051, no gene assigned. Closed in the default model.
- 4-hydroxy-tolbutamide [cytosol] → 4-hydroxy-tolbutamide [extracellular]. MAR08053, no gene assigned. Closed in the default model.
- nifedipine [cytosol] → nifedipine [extracellular]. MAR08054, no gene assigned. Closed in the default model.
- hydroxy-nifedipine [cytosol] → hydroxy-nifedipine [extracellular]. MAR08056, no gene assigned. Closed in the default model.
- ebastine [cytosol] → ebastine [extracellular]. MAR08057, no gene assigned. Closed in the default model.
- hydroxylated-ebastine [cytosol] → hydroxylated-ebastine [extracellular]. MAR08061, no gene assigned. Closed in the default model.
- deoxyribose [cytosol] → deoxyribose [extracellular]. MAR08073, no gene assigned. Closed in the default model.
- 2-methylcitrate [cytosol] ⇌ 2-methylcitrate [extracellular]. MAR08079, no gene assigned.
- 3,4-dihydroxyphenylethyleneglycol [cytosol] ⇌ 3,4-dihydroxyphenylethyleneglycol [extracellular]. MAR08080, no gene assigned.
- norepinephrine sulfate [cytosol] → norepinephrine sulfate [extracellular]. MAR08095, no gene assigned.
- 4-nitrophenyl-sulfate [cytosol] → 4-nitrophenyl-sulfate [extracellular]. MAR08101, no gene assigned. Closed in the default model.
- 4-pyridoxate [cytosol] + ATP [cytosol] + H2O [cytosol] → 4-pyridoxate [extracellular] + ADP [cytosol] + H+ [cytosol] + Pi [cytosol]. MAR08103, no gene assigned.
- 5-alpha-dihydrotestosterone [cytosol] ⇌ 5-alpha-dihydrotestosterone [extracellular]. MAR08104, no gene assigned.
- gal-glcnac-gal-globoside [cytosol] → gal-glcnac-gal-globoside [extracellular]. MAR08154, no gene assigned. Closed in the default model.
- sialyl(1,3)-sialyl(2,6)-galactosylgloboside [cytosol] → sialyl(1,3)-sialyl(2,6)-galactosylgloboside [extracellular]. MAR08158, no gene assigned. Closed in the default model.
- sialyl(2,3)-sialyl(2,6)-galactosylgloboside [cytosol] → sialyl(2,3)-sialyl(2,6)-galactosylgloboside [extracellular]. MAR08161, no gene assigned. Closed in the default model.
- disialylgalactosylgloboside [cytosol] → disialylgalactosylgloboside [extracellular]. MAR08164, no gene assigned. Closed in the default model.
- digalactosylceramidesulfate [cytosol] ⇌ digalactosylceramidesulfate [extracellular]. MAR08214, no gene assigned.
- fucosyl-galactosylgloboside [cytosol] → fucosyl-galactosylgloboside [extracellular]. MAR08223, no gene assigned. Closed in the default model.
- acetyl-CoA [cytosol] → acetyl-CoA [Golgi apparatus]. MAR08225, encoded by SLC33A1. Closed in the default model.
- 9-O-acetylated-GD3 [cytosol] → 9-O-acetylated-GD3 [extracellular]. MAR08229, no gene assigned. Closed in the default model.
- 9-O-acetylated-GT3 [cytosol] → 9-O-acetylated-GT3 [extracellular]. MAR08231, no gene assigned. Closed in the default model.
- sphinganine-1-phosphate [cytosol] ⇌ sphinganine-1-phosphate [extracellular]. MAR08240, no gene assigned.
- sphingosylphosphorylcholine [cytosol] → sphingosylphosphorylcholine [extracellular]. MAR08247, no gene assigned. Closed in the default model.
- galgalgalthcrm heparan sulfate [cytosol] → galgalgalthcrm heparan sulfate [extracellular]. MAR08253, no gene assigned. Closed in the default model.
- fucacgalfucgalacglcgalgluside heparan sulfate [cytosol] → fucacgalfucgalacglcgalgluside heparan sulfate [extracellular]. MAR08266, no gene assigned. Closed in the default model.
- fucgalfucgalacglcgalgluside heparan sulfate [cytosol] → fucgalfucgalacglcgalgluside heparan sulfate [extracellular]. MAR08270, no gene assigned. Closed in the default model.
- glycolipid [cytosol] → glycolipid [extracellular]. MAR08273, no gene assigned. Closed in the default model.
- galfuc12gal14acglcgalgluside heparan sulfate [cytosol] → galfuc12gal14acglcgalgluside heparan sulfate [extracellular]. MAR08283, no gene assigned. Closed in the default model.
- type III A glycolipid [cytosol] → type III A glycolipid [extracellular]. MAR08290, no gene assigned. Closed in the default model.
- type IIIAb [cytosol] → type IIIAb [extracellular]. MAR08297, no gene assigned. Closed in the default model.
- galfucgalacglcgal14acglcgalgluside heparan sulfate [cytosol] → galfucgalacglcgal14acglcgalgluside heparan sulfate [extracellular]. MAR08300, no gene assigned. Closed in the default model.
- galgalfucfucgalacglcgalacglcgal14acglcgalgluside heparan sulfate [cytosol] → galgalfucfucgalacglcgalacglcgal14acglcgalgluside heparan sulfate [extracellular]. MAR08304, no gene assigned. Closed in the default model.
- fucfucfucgalacglc13galacglcgal14acglcgalgluside heparan sulfate [cytosol] ⇌ fucfucfucgalacglc13galacglcgal14acglcgalgluside heparan sulfate [extracellular]. MAR08311, no gene assigned.
- fucfuc132galacglcgal14acglcgalgluside heparan sulfate [cytosol] → fucfuc132galacglcgal14acglcgalgluside heparan sulfate [extracellular]. MAR08313, no gene assigned. Closed in the default model.
- fucfucfucgalacglcgal14acglcgalgluside heparan sulfate [cytosol] → fucfucfucgalacglcgal14acglcgalgluside heparan sulfate [extracellular]. MAR08315, no gene assigned. Closed in the default model.
- IV3Neu5Ac,III4Fuc-Lc4Cer [cytosol] → IV3Neu5Ac,III4Fuc-Lc4Cer [extracellular]. MAR08321, no gene assigned. Closed in the default model.
- lacto-N-fucopentaosyl-III-ceramide [cytosol] → lacto-N-fucopentaosyl-III-ceramide [extracellular]. MAR08324, no gene assigned. Closed in the default model.
- 3,8-LD1 [cytosol] → 3,8-LD1 [extracellular]. MAR08329, no gene assigned. Closed in the default model.
- III3Fuc-nLc6Cer [cytosol] → III3Fuc-nLc6Cer [extracellular]. MAR08336, no gene assigned. Closed in the default model.
- VI3NeuAc-nLc6Cer [cytosol] → VI3NeuAc-nLc6Cer [extracellular]. MAR08339, no gene assigned. Closed in the default model.
- L-arabinose [cytosol] ⇌ L-arabinose [extracellular]. MAR08340, no gene assigned.
- L-arabitol [cytosol] → L-arabitol [extracellular]. MAR08343, no gene assigned.
- chitin-component [cytosol] → chitin-component [extracellular]. MAR08374, no gene assigned. Closed in the default model.
- H2O2 [cytosol] ⇌ H2O2 [extracellular]. MAR08408, no gene assigned.
- 2,6-dimethylheptanoyl-carnitine [cytosol] ⇌ 2,6-dimethylheptanoyl-carnitine [extracellular]. MAR08420, no gene assigned.
- 1-alkyl-2-lysoglycerol-3-phosphocholine [cytosol] → 1-alkyl-2-lysoglycerol-3-phosphocholine [extracellular]. MAR08520, no gene assigned. Closed in the default model.
- tyramine-O-sulfate [cytosol] → tyramine-O-sulfate [extracellular]. MAR08536, no gene assigned. Closed in the default model.
- maltodecaose [cytosol] → maltodecaose [extracellular]. MAR08567, no gene assigned. Closed in the default model.
- maltose [cytosol] ⇌ maltose [extracellular]. MAR08586, encoded by SLC2A3.
- androsterone [cytosol] ⇌ androsterone [extracellular]. MAR08593, no gene assigned.
- limonene [cytosol] ⇌ limonene [extracellular]. MAR08595, no gene assigned.
- (-)-trans-carveol [cytosol] ⇌ (-)-trans-carveol [extracellular]. MAR08597, no gene assigned.
- perillyl alcohol [cytosol] → perillyl alcohol [extracellular]. MAR08599, no gene assigned. Closed in the default model.
- (+)-alpha-pinene [cytosol] → (+)-alpha-pinene [extracellular]. MAR08600, no gene assigned. Closed in the default model.
- alpha-pinene-oxide [cytosol] → alpha-pinene-oxide [extracellular]. MAR08602, no gene assigned. Closed in the default model.
- aquacob(III)alamin [extracellular] → aquacob(III)alamin [cytosol]. MAR08612, no gene assigned.
- cytosine [cytosol] ⇌ cytosine [extracellular]. MAR08636, encoded by SLC29A2.
- cortisol [cytosol] ⇌ cortisol [extracellular]. MAR08678, no gene assigned.
- corticosterone [cytosol] ⇌ corticosterone [extracellular]. MAR08679, no gene assigned.
- 3-mercaptolactate-cysteine-disulfide [cytosol] → 3-mercaptolactate-cysteine-disulfide [extracellular]. MAR08686, no gene assigned. Closed in the default model.
- beta-carotene [cytosol] ⇌ beta-carotene [extracellular]. MAR08696, no gene assigned.
- dopamine-3-O-sulfate [cytosol] → dopamine-3-O-sulfate [extracellular]. MAR08723, no gene assigned.
- 3 Na+ [extracellular] + selenate [extracellular] → 3 Na+ [cytosol] + selenate [cytosol]. MAR08732, encoded by SLC13A1.
- D-tagatose [extracellular] → D-tagatose [cytosol]. MAR08760, no gene assigned. Closed in the default model.
- phenylacetylglutamine [cytosol] ⇌ phenylacetylglutamine [extracellular]. MAR08797, no gene assigned.
- dehydroascorbic acid [cytosol] → dehydroascorbic acid [extracellular]. MAR08846, encoded by SLC2A3 or SLC2A1 or SLC2A4. Closed in the default model.
- 3,5,3-triiodothyronine-4-sulfate [cytosol] → 3,5,3-triiodothyronine-4-sulfate [extracellular]. MAR08849, no gene assigned. Closed in the default model.
- ATP [cytosol] + H2O [cytosol] + testosterone glucuronide [cytosol] → ADP [cytosol] + H+ [cytosol] + Pi [cytosol] + testosterone glucuronide [extracellular]. MAR08850, encoded by ABCC1.
- testosterone [cytosol] ⇌ testosterone [extracellular]. MAR08852, no gene assigned.
- 3 Na+ [extracellular] + thiosulfate [extracellular] → 3 Na+ [cytosol] + thiosulfate [cytosol]. MAR08853, encoded by SLC13A1. Closed in the default model.
- thromboxane A2 [cytosol] ⇌ thromboxane A2 [extracellular]. MAR08854, no gene assigned.
- H2O [cytosol] + urea [cytosol] → H2O [extracellular] + urea [extracellular]. MAR08861, encoded by SLC14A2 or SLC14A1. Closed in the default model.
- 12-hydroxydodecanoic acid [cytosol] → 12-hydroxydodecanoic acid [extracellular]. MAR08863, no gene assigned. Closed in the default model.
- 14-hydroxytetradecanoic acid [cytosol] → 14-hydroxytetradecanoic acid [extracellular]. MAR08864, no gene assigned. Closed in the default model.
- 16-hydroxyhexadecanoic acid [cytosol] → 16-hydroxyhexadecanoic acid [extracellular]. MAR08865, no gene assigned. Closed in the default model.
- 19-hydroxytestosterone [cytosol] → 19-hydroxytestosterone [extracellular]. MAR08866, no gene assigned. Closed in the default model.
- aflatoxin B1-exo-8,9-epoxide [cytosol] → aflatoxin B1-exo-8,9-epoxide [extracellular]. MAR08869, no gene assigned. Closed in the default model.
- estradiol-17beta [cytosol] ⇌ estradiol-17beta [extracellular]. MAR08870, no gene assigned.
- IV3NeuAc,III3Fuc-nLc4Cer [cytosol] → IV3NeuAc,III3Fuc-nLc4Cer [extracellular]. MAR08873, no gene assigned. Closed in the default model.
- globoside [cytosol] ⇌ globoside [extracellular]. MAR08878, no gene assigned.
- GD1beta [cytosol] → GD1beta [extracellular]. MAR08881, no gene assigned. Closed in the default model.
- GD1c [cytosol] ⇌ GD1c [extracellular]. MAR08883, no gene assigned.
- betaine [extracellular] + 2 Na+ [extracellular] → betaine [cytosol] + 2 Na+ [cytosol]. MAR08889, encoded by SLC6A12. Closed in the default model.
- ATP [cytosol] + H2O [cytosol] + K+ [extracellular] → ADP [cytosol] + H+ [cytosol] + K+ [cytosol] + Pi [cytosol]. MAR08892 (EC 3.6.3.10), encoded by (ATP4A and ATP4B) or (ATP12A and ATP4B). Closed in the default model.
- glycerate [cytosol] → glycerate [extracellular]. MAR08893, no gene assigned.
- GP1calpha [cytosol] ⇌ GP1calpha [extracellular]. MAR08896, no gene assigned.
- GP1c [cytosol] → GP1c [extracellular]. MAR08898, no gene assigned. Closed in the default model.
- GQ1balpha [cytosol] ⇌ GQ1balpha [extracellular]. MAR08899, no gene assigned.
- GQ1b [cytosol] ⇌ GQ1b [extracellular]. MAR08901, no gene assigned.
- GT1a [cytosol] → GT1a [extracellular]. MAR08903, no gene assigned. Closed in the default model.
- 4-hydroxy-17beta-estradiol [cytosol] → 4-hydroxy-17beta-estradiol [extracellular]. MAR08905, no gene assigned. Closed in the default model.
- 4-hydroxyphenylacetate [cytosol] ⇌ 4-hydroxyphenylacetate [extracellular]. MAR08907, no gene assigned.
- lactose [Golgi apparatus] → lactose [cytosol]. MAR08913, no gene assigned. Closed in the default model.
- lactose [cytosol] → lactose [lysosome]. MAR08763, no gene assigned. Closed in the default model.
- Na+ [extracellular] + NH3 [cytosol] → Na+ [cytosol] + NH3 [extracellular]. MAR08925, encoded by SLC9A3 or SLC9A1 or SLC9A2. Closed in the default model.
- (1R,2S)-naphthalene 1,2-oxide [cytosol] → (1R,2S)-naphthalene 1,2-oxide [extracellular]. MAR08927, no gene assigned. Closed in the default model.
- progesterone [cytosol] ⇌ progesterone [extracellular]. MAR08931, no gene assigned.
- XTP [cytosol] → XTP [extracellular]. MAR09173, no gene assigned. Closed in the default model.
- itaconate [cytosol] → itaconate [extracellular]. MAR09175, no gene assigned. Closed in the default model.
- estriol [cytosol] ⇌ estriol [extracellular]. MAR09176, no gene assigned.
- D-arginine [cytosol] ⇌ D-arginine [extracellular]. MAR09182, no gene assigned.
- ADP-glucose [cytosol] ⇌ ADP-glucose [extracellular]. MAR09183, no gene assigned.
- ADP-mannose [cytosol] ⇌ ADP-mannose [extracellular]. MAR09184, no gene assigned.
- D-ribulose [cytosol] → D-ribulose [extracellular]. MAR09185, no gene assigned. Closed in the default model.
- glucose-1,6-bisphosphate [cytosol] ⇌ glucose-1,6-bisphosphate [extracellular]. MAR09187, no gene assigned.
- hyodeoxycholate [cytosol] → hyodeoxycholate [extracellular]. MAR09188, no gene assigned. Closed in the default model.
- glycodeoxycholate [cytosol] → glycodeoxycholate [extracellular]. MAR09189, no gene assigned. Closed in the default model.
- adrenaline [cytosol] → adrenaline [extracellular]. MAR09192, encoded by SLC22A2 or SLC29A4 or SLC22A1. Closed in the default model.
- agmatine [cytosol] → agmatine [extracellular]. MAR09193, encoded by SLC22A2. Closed in the default model.
- lipoic acid [extracellular] + 2 Na+ [extracellular] → lipoic acid [cytosol] + 2 Na+ [cytosol]. MAR09608, encoded by SLC5A6.
- Na+ [extracellular] + succinate [extracellular] → Na+ [cytosol] + succinate [cytosol]. MAR09610, encoded by SLC13A2. Closed in the default model.
- L-iduronic acid [cytosol] → L-iduronic acid [extracellular]. MAR09636, no gene assigned.
- 4-aminobutanal [cytosol] ⇌ 4-aminobutanal [extracellular]. MAR09638, no gene assigned.
- alloxan [cytosol] → alloxan [extracellular]. MAR09639, no gene assigned. Closed in the default model.
- sphingosine [cytosol] ⇌ sphingosine [extracellular]. MAR09641, no gene assigned.
- ADP-ribose-2-phosphate [cytosol] → ADP-ribose-2-phosphate [extracellular]. MAR09642, no gene assigned. Closed in the default model.
- G00040 [cytosol] ⇌ G00040 [extracellular]. MAR09643, no gene assigned.
- G00079 [cytosol] → G00079 [extracellular]. MAR09644, no gene assigned. Closed in the default model.
- G00082 [cytosol] → G00082 [extracellular]. MAR09645, no gene assigned. Closed in the default model.
- V3(NeuAc)2-Gb5Cer [cytosol] → V3(NeuAc)2-Gb5Cer [extracellular]. MAR09647, no gene assigned. Closed in the default model.
- G00086 [cytosol] → G00086 [extracellular]. MAR09651, no gene assigned. Closed in the default model.
- homovanillate [cytosol] → homovanillate [extracellular]. MAR09652, no gene assigned. Closed in the default model.
- 4-hydroxyretinoic acid [cytosol] → 4-hydroxyretinoic acid [extracellular]. MAR09656, no gene assigned. Closed in the default model.
- 3-deoxy-D-glycero-D-galacto-2-nonulosonic acid [cytosol] ⇌ 3-deoxy-D-glycero-D-galacto-2-nonulosonic acid [extracellular]. MAR09657, no gene assigned.
- eumelanin [cytosol] → eumelanin [extracellular]. MAR09659, no gene assigned. Closed in the default model.
- dolichol [cytosol] → dolichol [extracellular]. MAR09720, no gene assigned.
- glycogen [cytosol] ⇌ glycogen [extracellular]. MAR09728, no gene assigned.
- D-glucitol [cytosol] ⇌ D-glucitol [extracellular]. MAR04312, encoded by ARCN1 or COPE or COPA or COPB1 or COPG2 or COPG1 or COPB2.
- creatine-phosphate [mitochondria] → creatine-phosphate [cytosol]. MAR08430, no gene assigned. Closed in the default model.
- creatine-phosphate [cytosol] ⇌ creatine-phosphate [extracellular]. Transport of Creatine Phosphate, Extracellular (Assumed Diffusion), no gene assigned.
- (S)-3-sulfolactate [mitochondria] → (S)-3-sulfolactate [cytosol]. MAR08070, no gene assigned.
- (S)-3-sulfolactate [cytosol] → (S)-3-sulfolactate [extracellular]. MAR08071, no gene assigned. Closed in the default model.
- SAM [cytosol] → SAM [mitochondria]. MAR09015, encoded by SLC25A26. PMID 14674884.
- CDP [cytosol] → CDP [mitochondria]. MAR09019, no gene assigned.
- pentanoyl-CoA [cytosol] ⇌ pentanoyl-CoA [mitochondria]. MAR00166, no gene assigned.
- heptanoyl-CoA [cytosol] → heptanoyl-CoA [mitochondria]. MAR00172, no gene assigned. Closed in the default model.
- octanoyl-CoA [cytosol] ⇌ octanoyl-CoA [mitochondria]. MAR00175, no gene assigned.
- nonanoyl-CoA [cytosol] → nonanoyl-CoA [mitochondria]. MAR00178, no gene assigned. Closed in the default model.
- decanoyl-CoA [cytosol] ⇌ decanoyl-CoA [mitochondria]. MAR00182, no gene assigned.
- undecanoyl-CoA [cytosol] → undecanoyl-CoA [mitochondria]. MAR00185, no gene assigned. Closed in the default model.
- acyl-CoA pool [cytosol] → acyl-CoA pool [mitochondria]. MAR00578, no gene assigned. PMID 1550861.
- CL pool [cytosol] ⇌ CL pool [mitochondria]. MAR00587, no gene assigned.
- 5(S)-HPETE [cytosol] ⇌ 5(S)-HPETE [mitochondria]. MAR00962, no gene assigned.
- 5-oxo-6-trans-LTB4 [cytosol] ⇌ 5-oxo-6-trans-LTB4 [mitochondria]. MAR01145, no gene assigned.
- 3-oxo-10(R)-hydroxy-octadeca-(6E,8E,12Z)-trienoate [cytosol] ⇌ 3-oxo-10(R)-hydroxy-octadeca-(6E,8E,12Z)-trienoate [mitochondria]. MAR01173, no gene assigned.
- 5-oxo-(6E)-12-epi-LTB4 [cytosol] ⇌ 5-oxo-(6E)-12-epi-LTB4 [mitochondria]. MAR01187, no gene assigned.
- 3-oxo-10(S)-hydroxy-octadeca-(6E,8E,12Z)-trienoate [cytosol] ⇌ 3-oxo-10(S)-hydroxy-octadeca-(6E,8E,12Z)-trienoate [mitochondria]. MAR01215, no gene assigned.
- 20-COOH-10,11-dihydro-LTB4 [cytosol] ⇌ 20-COOH-10,11-dihydro-LTB4 [mitochondria]. MAR01243, no gene assigned.
- 10,11-dihydro-LTB4-CoA [cytosol] → 10,11-dihydro-LTB4-CoA [mitochondria]. MAR01267, no gene assigned. Closed in the default model.
- 10,11-dihydro-12-epi-LTB4 [cytosol] ⇌ 10,11-dihydro-12-epi-LTB4 [mitochondria]. MAR01284, no gene assigned.
- HMG-CoA [cytosol] ⇌ HMG-CoA [mitochondria]. MAR01572, no gene assigned.
- 5beta-cholestan-3alpha,7alpha,12alpha-triol [cytosol] → 5beta-cholestan-3alpha,7alpha,12alpha-triol [mitochondria]. MAR01602, no gene assigned. PMID 12543708. Closed in the default model.
- cholesterol-STAR [cytosol] → cholesterol-STAR [mitochondria]. MAR01925, no gene assigned. Closed in the default model.
- isocaproic-aldehyde [mitochondria] → isocaproic-aldehyde [cytosol]. MAR01930, no gene assigned.
- isocaproic-aldehyde [cytosol] ⇌ isocaproic-aldehyde [extracellular]. MAR08100, no gene assigned.
- pregnenolone [cytosol] ⇌ pregnenolone [mitochondria]. MAR01936, no gene assigned.
- 11-deoxycortisol [cytosol] → 11-deoxycortisol [mitochondria]. MAR01994, no gene assigned. PMID 15583024. Closed in the default model.
- cortisol [cytosol] ⇌ cortisol [mitochondria]. MAR01997, no gene assigned.
- 11-deoxycorticosterone [cytosol] → 11-deoxycorticosterone [mitochondria]. MAR02008, no gene assigned. PMID 15583024.
- aldosterone [mitochondria] → aldosterone [cytosol]. MAR02012, no gene assigned.
- aldosterone [cytosol] ⇌ aldosterone [extracellular]. MAR02013, no gene assigned.
- estrone-2,3-quinone [cytosol] → estrone-2,3-quinone [mitochondria]. MAR02065, no gene assigned. Closed in the default model.
- estrone-3,4-quinone [cytosol] → estrone-3,4-quinone [mitochondria]. MAR02080, no gene assigned. Closed in the default model.
- 17beta-estradiol-3,4-quinone [cytosol] + H+ [inner mitochondria] → 17beta-estradiol-3,4-quinone [mitochondria] + H+ [mitochondria]. MAR02094, no gene assigned. Closed in the default model.
- 17beta-estradiol-2,3-quinone [cytosol] → 17beta-estradiol-2,3-quinone [mitochondria]. MAR02105, no gene assigned. Closed in the default model.
- 2-methyl-3-oxopropanoate [cytosol] → 2-methyl-3-oxopropanoate [mitochondria]. MAR03762, no gene assigned. Closed in the default model.
- methylmalonate [cytosol] ⇌ methylmalonate [mitochondria]. MAR03789, no gene assigned.
- L-glutamate 5-semialdehyde [cytosol] → L-glutamate 5-semialdehyde [mitochondria]. MAR03818, no gene assigned. Closed in the default model.
- H2O2 [cytosol] → H2O2 [mitochondria]. MAR03946, no gene assigned. Closed in the default model.
- aminoacetone [mitochondria] → aminoacetone [cytosol]. MAR03954, no gene assigned.
- aminoacetone [extracellular] ⇌ aminoacetone [cytosol]. Assumed Passive Diffusion into Extracellular Space, no gene assigned.
- thiamin-PP [cytosol] + H+ [inner mitochondria] → H+ [mitochondria] + thiamin-PP [mitochondria]. MAR04205, no gene assigned. Closed in the default model.
- nicotinamide D-ribonucleotide [cytosol] → nicotinamide D-ribonucleotide [mitochondria]. MAR04266, no gene assigned. Closed in the default model.
- phenylacetaldehyde [cytosol] + H+ [inner mitochondria] → H+ [mitochondria] + phenylacetaldehyde [mitochondria]. MAR04684, no gene assigned. Closed in the default model.
- pantetheine [cytosol] → pantetheine [mitochondria]. MAR04720, no gene assigned. Closed in the default model.
- N-pantothenoylcysteine [cytosol] → N-pantothenoylcysteine [mitochondria]. MAR04729, no gene assigned. Closed in the default model.
- 2-aminoadipate 6-semialdehyde [cytosol] + L-2-aminoadipate [mitochondria] → 2-aminoadipate 6-semialdehyde [mitochondria] + L-2-aminoadipate [cytosol]. MAR04738, no gene assigned. Closed in the default model.
- protoporphyrinogen IX [cytosol] → protoporphyrinogen IX [mitochondria]. MAR04754, encoded by ABCB6. Closed in the default model.
- protoporphyrin [cytosol] ⇌ protoporphyrin [mitochondria]. MAR04756, encoded by ABCB6.
- heme [cytosol] ⇌ heme [mitochondria]. MAR04760, encoded by ABCB6. PMID 17785948.
- GDP [cytosol] + GTP [mitochondria] → GDP [mitochondria] + GTP [cytosol]. MAR04843, encoded by ALDH3A1 or ALDH3B2 or ALDH1A3. PMID 11078702. Closed in the default model.
- dUMP [mitochondria] → dUMP [cytosol]. MAR04850, no gene assigned. PMID 12657464, 14519855, 16194150. Closed in the default model.
- dUMP [cytosol] ⇌ dUMP [nucleus]. MAR07859, no gene assigned.
- malonate [cytosol] + Pi [mitochondria] → malonate [mitochondria] + Pi [cytosol]. MAR04870, encoded by SLC25A10. PMID 14598172, 10585886, 4424886, 4441366, 5099217, 8329439. Closed in the default model.
- malonate [cytosol] + sulfate [mitochondria] → malonate [mitochondria] + sulfate [cytosol]. MAR04871, encoded by SLC25A10. PMID 14598172, 10585886, 4424886, 4441366, 5099217, 8329439. Closed in the default model.
- malonate [cytosol] + sulfite [mitochondria] → malonate [mitochondria] + sulfite [cytosol]. MAR04872, encoded by SLC25A10. PMID 14598172, 10585886, 4424886, 4441366, 5099217, 8329439. Closed in the default model.
- NH3 [cytosol] ⇌ NH3 [mitochondria]. MAR04874, no gene assigned. PMID 3888072.
- H2O [cytosol] → H2O [mitochondria]. MAR04888, encoded by AQP8. PMID 3888072, 4684694. Closed in the default model.
- O2 [cytosol] ⇌ O2 [mitochondria]. MAR04898, no gene assigned.
- ATP [cytosol] + Pi [mitochondria] → ATP [mitochondria] + Pi [cytosol]. MAR04905, no gene assigned. PMID 8132483.
- CoA [cytosol] ⇌ CoA [mitochondria]. MAR04914, encoded by SLC25A16 or SLC25A42. PMID 14598172, 19429682.
- CO2 [cytosol] ⇌ CO2 [mitochondria]. MAR04922, no gene assigned. PMID 3888072, 911815.
- urea [cytosol] ⇌ urea [mitochondria]. MAR04951, encoded by AQP9. PMID 10505683, 10747366, 11546670, 12571750, 12856182, 8514890, 9124577.

Subsystem: Transport reactions